Pathway: Fatty acid degradation - Bartonella quintana Toulouse
KEGG pathway bqu00071
Organism: Bartonella quintana Toulouse (Prokaryotes > Bacteria > Alphaproteobacteria > Bartonella)
Projected from a reference pathway through KEGG orthologs, so not all of it need apply to this organism.
Class: Metabolism > Lipid metabolism

## Reactions
- Primary alcohol <=> Aldehyde. Primary alcohol + NAD+ <=> Aldehyde + NADH + H+ (R00623, EC 1.1.1.1). Catalysed by alcohol dehydrogenase: adh (BQ05280).
- Aldehyde <=> Fatty acid. Aldehyde + NAD+ + H2O <=> Fatty acid + NADH + H+ (R00631, EC 1.2.1.3). Catalysed by aldehyde dehydrogenase (NAD+): aldA (BQ02840).
